# Cardiolipin Biosynthesis CL(15:0/22:0/24:0/i-24:0) (SMP0662791)

Organism: Rattus norvegicus
Category: Metabolite Pathway / Metabolic
Propagated by homology from SMP0222277

## Description
Cardiolipin (CL) is an important component of the inner mitochondrial membrane where it constitutes about 20% of the total lipid composition. It is essential for the optimal function of numerous enzymes that are involved in mitochondrial energy metabolism (Wikipedia). Cardiolipin biosynthesis occurs mainly in the mitochondria, but there also exists an alternative synthesis route for CDP-diacylglycerol that takes place in the endoplasmic reticulum. This second route may supplement this pathway. All membrane-localized enzymes are coloured dark green in the image. First, dihydroxyacetone phosphate (or glycerone phosphate) from glycolysis is used by the cytosolic enzyme glycerol-3-phosphate dehydrogenase [NAD(+)] to synthesize sn-glycerol 3-phosphate. Second, the mitochondrial outer membrane enzyme glycerol-3-phosphate acyltransferase esterifies an acyl-group to the sn-1 position of sn-glycerol 3-phosphate to form 1-acyl-sn-glycerol 3-phosphate (lysophosphatidic acid or LPA). Third, the enzyme 1-acyl-sn-glycerol-3-phosphate acyltransferase converts LPA into phosphatidic acid (PA or 1,2-diacyl-sn-glycerol 3-phosphate) by esterifying an acyl-group to the sn-2 position of the glycerol backbone. PA is then transferred to the inner mitochondrial membrane to continue cardiolipin synthesis. Fourth, magnesium-dependent phosphatidate cytidylyltransferase catalyzes the conversion of PA into CDP-diacylglycerol. Fifth, CDP-diacylglycerol--glycerol-3-phosphate 3-phosphatidyltransferase synthesizes phosphatidylglycerophosphate (PGP). Sixth, phosphatidylglycerophosphatase and protein-tyrosine phosphatase dephosphorylates PGP to form phosphatidylglycerol (PG). Last, cardiolipin synthase catalyzes the synthesis of cardiolipin by transferring a phosphatidyl group from a second CDP-diacylglycerol to PG. It requires a divalent metal cation cofactor.

## References
PMID 15057822, PMID 22673903, PMID 15489334, PMID 15632090